Lysine metabolism in an organism or community that the file does not name
Subsystem of model_Formicicum_BIT2 (pg42876/Formicicum_project), a genome-scale metabolic model of an organism or community that the file does not name. It holds 12 reactions and 10 genes.
The model file names no subsystems; reactions are grouped by the subsystem or pathway that their identifiers have in BiGG, VMH, KEGG or MetaCyc, so a group may be only a fragment of its pathway.

1. h2o_c + nad_c + L2aadp6sa_c ⇌ 2.0 h_c + nadh_c + L2aadp_c (AASAD3), EC 1.2.1.31
   NAD+ + H2O + L 2 Aminoadipate 6 semialdehyde <-> L 2 Aminoadipate + 2 H+ + NADH  (cytosol)
   Genes: EKF85795

2. glu__L_c + 2oxoadp_c ← akg_c + L2aadp_c (AATA), EC 2.6.1.39
   L 2 Aminoadipate + 2-Oxoglutarate -> L-Glutamate + 2 Oxoadipate  (cytosol)
   Genes: EKF86053 or EKF86050

3. akg_c + 5aptn_c ⇌ glu__L_c + oxptn_c (APTNAT), EC 2.6.1.48
   5-Aminopentanoate + 2-Oxoglutarate <-> L-Glutamate + 5-Oxopentanoate  (cytosol)
   Genes: EKF86908 or EKF85663 or EKF85985

4. h2o_c + nad_c + oxptn_c ⇌ 2.0 h_c + nadh_c + glutar_c (OXPTNDH), EC 1.2.1.20
   NAD+ + H2O + 5-Oxopentanoate <-> 2 H+ + Glutarate + NADH  (cytosol)
   Genes: EKF85795

5. atp_c + coa_c + glutar_c → adp_c + pi_c + glutcoa_c (GLCOAS), EC 6.2.1.6
   CoA + ATP + Glutarate -> Glutaryl-CoA mitochondria + Phosphate + ADP  (cytosol)
   Genes: EKF86088

6. h_c + nadph_c + 1pipdn2c_c → nadp_c + Lpipecol_c (1PPDCRc), EC 1.5.1.1, 1.5.1.21, 1.5.1.25
   H+ + NADPH + Delta1-Piperideine-2-carboxylate -> NADP+ + L-pipecolic acid; piperidine-2-carboxylic acid  (cytosol)
   Genes: EKF85313

7. h_c + h2o_c + 5apentam_c → nh4_c + 5aptn_c (APENTAMAH2)
   H+ + 5-Aminopentanamide + H2O -> Ammonium + 5-Aminopentanoate  (cytosol)
   Genes: EKF84995

8. h2o_c + 5apentam_c → 5aptn_c + nh3_c (APENTAMAH), EC 3.5.1.30
   5-Aminopentanamide + H2O -> Ammonia + 5-Aminopentanoate  (cytosol)
   Genes: EKF84995

9. h_m + 3htmelys_m → gly_m + 4tmeabut_m (GHMT3m), EC 4.1.2.-
   3-Hydroxy-N6,N6,N6-trimethyl-L-lysine + H+ -> 4-Trimethylammoniobutanal + Glycine  (mitochondria)
   Genes: EKF86833

10. h2o_m + nad_m + L2aadp6sa_m → 2.0 h_m + nadh_m + L2aadp_m (AASAD3m), EC 1.2.1.31
   L 2 Aminoadipate 6 semialdehyde + NAD+ + H2O -> NADH + L 2 Aminoadipate + 2 H+  (mitochondria)
   Genes: EKF85795

11. h_c + 3htmelys_c → gly_c + 4tmeabut_c (GHMT3), EC 4.1.2.-
   H+ + 3-Hydroxy-N6,N6,N6-trimethyl-L-lysine -> Glycine + 4-Trimethylammoniobutanal  (cytosol)
   Genes: EKF86833

12. h2o_c + nad_c + 4tmeabut_c → 2.0 h_c + nadh_c + 4tmeabutn_c (TMABADH), EC 1.2.1.47
   NAD+ + H2O + 4-Trimethylammoniobutanal -> 4-Trimethylammoniobutanoate + 2 H+ + NADH  (cytosol)
   Genes: EKF85795

Genes: EKF85795, EKF85313, EKF84995, EKF86088, EKF86053, EKF86050, EKF86908, EKF85663, EKF85985, EKF86833